Peptidoglycan biosynthesis in Actinobacillus succinogenes 130Z
Subsystem of KBase model GCF_000017245.1, a genome-scale metabolic model of Actinobacillus succinogenes 130Z. It holds 7 reactions and 3 genes.
The model file names no subsystems; reactions are grouped by the subsystem or pathway that their identifiers have in BiGG, VMH, KEGG or MetaCyc, so a group may be only a fragment of its pathway.

reaction | equation | compartment | EC | gene rule | PMID
Undecaprenyl-diphosphate phosphohydrolase | H2O + Bactoprenyl diphosphate → Phosphate + 2 H+ + Undecaprenylphosphate | cytosol | 3.6.1.27 | - | -
UDPMurAc(oyl-L-Ala-D-gamma-Glu-L-Lys-D-Ala-D-Ala):undecaprenyl-phosphate phospho-N-acetylmuramoyl-pentapeptide-transferase | Undecaprenylphosphate + UDPMurAc(oyl-L-Ala-D-gamma-Glu-L-Lys-D-Ala-D-Ala) ⇌ UMP + MurAc(oyl-L-Ala-D-gamma-Glu-L-Lys-D-Ala-D-Ala)-diphospho- undecaprenol | cytosol | 2.7.8.13 | ASUC_RS10020 | -
UDP-N-acetylmuramoyl-L-alanyl-gamma-D-glutamyl-meso-2,6-diaminopimeloyl-D-alanyl-D-alanine:undecaprenyl-phosphate phospho-N-acetylmuramoyl-pentapeptide-transferase | Undecaprenylphosphate + UDP-N-acetylmuramoyl-L-alanyl-D-glutamyl-6-carboxy-L-lysyl-D-alanyl- D-alanine ⇌ UMP + Undecaprenyl-diphospho-N-acetylmuramoyl-L-alanyl-D-glutamyl-meso-2-6-diaminopimeloyl-D-alanyl-D-alanine | cytosol | 2.7.8.13 | ASUC_RS10020 | -
UDP-N-acetyl-D-glucosamine:undecaprenyl-diphospho-N-acetylmuramoyl-L-alanyl-gamma-D-glutamyl-meso-2,6-diaminopimeloyl-D-alanyl-D-alanine 4-beta-N-acetylglucosaminlytransferase | UDP-N-acetylglucosamine + Undecaprenyl-diphospho-N-acetylmuramoyl-L-alanyl-D-glutamyl-meso-2-6-diaminopimeloyl-D-alanyl-D-alanine ⇌ UDP + Undecaprenyl-diphospho-N-acetylmuramoyl--N-acetylglucosamine-L-ala-D-glu-meso-2-6-diaminopimeloyl-D-ala-D-ala | cytosol | 2.4.1.227 | ASUC_RS10005 | -
Undecaprenyl-diphospho-N-acetylmuramoyl-(N-acetylglucosamine)- | ATP + NH3 + Undecaprenyl-diphospho-N-acetylmuramoyl--N-acetylglucosamine-L-ala-D-glu-meso-2-6-diaminopimeloyl-D-ala-D-ala → ADP + Phosphate + H+ + Undecaprenyl-diphospho-N-acetylmuramoyl-(N-acetylglucosamine)-L-alanyl-D-glutaminyl-meso-2,6-diaminopimeloyl-D-alanyl-D-alanine | cytosol | 6.3.1.2 | ASUC_RS00885 | -
UDP-N-acetyl-D-glucosamine:N-acetyl-alpha-D-muramyl(oyl-L-Ala-gamma-D-Glu-L-Lys-D-Ala-D-Ala)-diphosphoundecaprenol 4-beta-N-acetylglucosaminlytransferase | UDP-N-acetylglucosamine + MurAc(oyl-L-Ala-D-gamma-Glu-L-Lys-D-Ala-D-Ala)-diphospho- undecaprenol ⇌ UDP + Undecaprenyl-diphospho-N-acetylmuramoyl-(N-acetylglucosamine)-L-alanyl-gamma-D-glutamyl-L-lysyl-D-alanyl-D-alanine | cytosol | 2.4.1.227 | ASUC_RS10005 | -
Undecaprenyl-diphospho-N-acetylmuramoyl-(N-acetylglucosamine)-L-alanyl-gamma-D-glutamyl-L-lysyl-D-alanyl-D-alanine:ammonia ligase (ADP-forming) | ATP + NH3 + Undecaprenyl-diphospho-N-acetylmuramoyl-(N-acetylglucosamine)-L-alanyl-gamma-D-glutamyl-L-lysyl-D-alanyl-D-alanine → ADP + Phosphate + H+ + Undecaprenyl-diphospho-N-acetylmuramoyl-(N-acetylglucosamine)-L-alanyl-D-isoglutaminyl-L-lysyl-D-alanyl-D-alanine | cytosol | 6.3.5.- | ASUC_RS00885 | -

Genes: ASUC_RS10005, ASUC_RS10020, ASUC_RS00885